biotin-carboxyl carrier protein assembly in an organism or community that the file does not name
Subsystem of bin_001 (David-Lee86/min-com-choc), a genome-scale metabolic model of an organism or community that the file does not name. It holds 4 reactions and 6 genes.

reaction | equation | compartment | EC | gene rule | PMID
Biotin holoenzyme synthetase | a [biotin carboxyl-carrier protein]-L-lysine + biotin + ATP => diphosphate + AMP + a [biotin carboxyl-carrier protein]-N6-biotinyl-L-lysine + H+ | cytosol | - | (bin_001_contig8_288471_288809_-) or (bin_001_contig8_288851_289210_-) | -
RXN-7101 | 2 a [biotin carboxyl-carrier protein]-N6-biotinyl-L-lysine => a [biotin carboxyl-carrier-protein dimer]-N6-biotinyl-L-lysine | cytosol | - | - | -
biotin carboxylase | a [biotin carboxyl-carrier-protein dimer]-N6-biotinyl-L-lysine + hydrogencarbonate + ATP => phosphate + a [carboxyl-carrier protein dimer]-N6-carboxybiotinyl-L-lysine + ADP + H+ | cytosol | - | (bin_001_contig9_65597_66082_+) or (bin_001_contig9_64737_65600_+) | -
RXN0-5055 | acetyl-CoA + a [carboxyl-carrier protein dimer]-N6-carboxybiotinyl-L-lysine => malonyl-CoA + a [biotin carboxyl-carrier-protein dimer]-N6-biotinyl-L-lysine | cytosol | - | (bin_001_contig3_140532_141413_-) or (bin_001_contig9_251589_252545_+) | -

Genes: bin_001_contig3_140532_141413_-, bin_001_contig9_251589_252545_+, bin_001_contig9_65597_66082_+, bin_001_contig9_64737_65600_+, bin_001_contig8_288471_288809_-, bin_001_contig8_288851_289210_-